# Carbapenem biosynthesis - Novosphingobium sp. P6W
KEGG pathway nov00332
Organism: Novosphingobium sp. P6W (Prokaryotes > Bacteria > Alphaproteobacteria > Novosphingobium)
Genes are placed on KEGG's reference pathway by orthology. The organism may not use every step.
Only part of this genome's gene assignments is listed here.
Class: Metabolism > Biosynthesis of other secondary metabolites

Carbapenems are broad-spectrum beta-lactam antibiotics, which are often considered as the antibiotics of last resort. A naturally occurring carbapenem, thienamycin, was first discovered in Streptomyces cattleya. This diagram shows how a simple carbapenem, carbapenem-3-carboxylate, is synthesized from malonyl-CoA and pyrroline-5-carboxylate. For structurally complex carbapenems, such as thienamycin, olivanic acid, epi-thienamycin and carbapenems of the OA-6129 group, uncertainty remains about the mechanism and timing for the inversion of the C-5 carbapenam bridgehead, the desaturation of the C-2/C-3 bond and the attachment of the C-2 and C-6 side chains.

## Reactions
- L-Glutamate => L-Glutamyl 5-phosphate. ATP + L-Glutamate <=> ADP + L-Glutamyl 5-phosphate (R00239, EC 2.7.2.11). Catalysed by glutamate 5-kinase: TQ38_013780.
- L-Glutamyl 5-phosphate => L-Glutamate 5-semialdehyde. L-Glutamate 5-semialdehyde + Orthophosphate + NADP+ <=> L-Glutamyl 5-phosphate + NADPH + H+ (R03313, EC 1.2.1.41). Catalysed by glutamate-5-semialdehyde dehydrogenase: TQ38_000445.
